A KEGG organism pathway
Organism: Streptococcus pneumoniae AP200 (serotype 11A) (Prokaryotes > Bacteria > Bacilli > Streptococcus)
Derived from the reference map by orthology, which does not show that the pathway is active here.

Reactions:
- UDP-N-acetyl-alpha-D-glucosamine => UDP-N-acetyl-3-(1-carboxyvinyl)-D-glucosamine. Phosphoenolpyruvate + UDP-N-acetyl-alpha-D-glucosamine <=> UDP-N-acetyl-3-(1-carboxyvinyl)-D-glucosamine + Orthophosphate (R00660, EC 2.5.1.7). Catalysed by UDP-N-acetylglucosamine 1-carboxyvinyltransferase: SPAP_1111, SPAP_1976.
- UDP-N-acetyl-3-(1-carboxyvinyl)-D-glucosamine => UDP-N-acetylmuramate. UDP-N-acetylmuramate + NAD+ <=> UDP-N-acetyl-3-(1-carboxyvinyl)-D-glucosamine + NADH + H+ (R03191, EC 1.3.1.98). Catalysed by UDP-N-acetylmuramate dehydrogenase: SPAP_1421.
- UDP-N-acetylmuramate => UDP-N-acetylmuramoyl-L-alanine. ATP + UDP-N-acetylmuramate + L-Alanine <=> ADP + Orthophosphate + UDP-N-acetylmuramoyl-L-alanine (R03193, EC 6.3.2.8). Catalysed by UDP-N-acetylmuramate--alanine ligase: SPAP_1543.
- UDP-N-acetylmuramoyl-L-alanine => UDP-N-acetylmuramoyl-L-alanyl-D-glutamate. ATP + UDP-N-acetylmuramoyl-L-alanine + D-Glutamate <=> ADP + Orthophosphate + UDP-N-acetylmuramoyl-L-alanyl-D-glutamate (R02783, EC 6.3.2.9). Catalysed by UDP-N-acetylmuramoylalanine--D-glutamate ligase: SPAP_0675.
- UDP-N-acetylmuramoyl-L-alanyl-D-glutamate => UDP-N-acetylmuramoyl-L-alanyl-gamma-D-glutamyl-L-lysine. ATP + UDP-N-acetylmuramoyl-L-alanyl-D-glutamate + L-Lysine <=> ADP + Orthophosphate + UDP-N-acetylmuramoyl-L-alanyl-gamma-D-glutamyl-L-lysine (R02786, EC 6.3.2.7). Catalysed by UDP-N-acetylmuramoyl-L-alanyl-D-glutamate-L-lysine ligase: SPAP_1552.
- UDP-N-acetylmuramoyl-L-alanyl-gamma-D-glutamyl-L-lysine + D-Alanyl-D-alanine => UDPMurNAc(oyl-L-Ala-D-gamma-Glu-L-Lys-D-Ala-D-Ala). ATP + UDP-N-acetylmuramoyl-L-alanyl-gamma-D-glutamyl-L-lysine + D-Alanyl-D-alanine <=> ADP + Orthophosphate + UDPMurNAc(oyl-L-Ala-D-gamma-Glu-L-Lys-D-Ala-D-Ala) (R04573, EC 6.3.2.10). Catalysed by UDP-N-acetylmuramoyl-tripeptide--D-alanyl-D-alanine ligase: SPAP_1675.
- UDPMurNAc(oyl-L-Ala-D-gamma-Glu-L-Lys-D-Ala-D-Ala) + di-trans,poly-cis-Undecaprenyl phosphate => MurAc(oyl-L-Ala-D-gamma-Glu-L-Lys-D-Ala-D-Ala)-diphospho-undecaprenol. UDPMurNAc(oyl-L-Ala-D-gamma-Glu-L-Lys-D-Ala-D-Ala) + di-trans,poly-cis-Undecaprenyl phosphate <=> UMP + MurAc(oyl-L-Ala-D-gamma-Glu-L-Lys-D-Ala-D-Ala)-diphospho-undecaprenol (R05629, EC 2.7.8.13). Catalysed by phospho-N-acetylmuramoyl-pentapeptide-transferase: SPAP_0368.
- MurAc(oyl-L-Ala-D-gamma-Glu-L-Lys-D-Ala-D-Ala)-diphospho-undecaprenol => Undecaprenyl-diphospho-N-acetylmuramoyl-(N-acetylglucosamine)-L-alanyl-gamma-D-glutamyl-L-lysyl-D-alanyl-D-alanine. MurAc(oyl-L-Ala-D-gamma-Glu-L-Lys-D-Ala-D-Ala)-diphospho-undecaprenol + UDP-N-acetyl-alpha-D-glucosamine <=> Undecaprenyl-diphospho-N-acetylmuramoyl-(N-acetylglucosamine)-L-alanyl-gamma-D-glutamyl-L-lysyl-D-alanyl-D-alanine + UDP (R05662, EC 2.4.1.227). Catalysed by UDP-N-acetylglucosamine--N-acetylmuramyl-(pentapeptide) pyrophosphoryl-undecaprenol N-acetylglucosamine transferase: SPAP_0676.
- Undecaprenyl-diphospho-N-acetylmuramoyl-(N-acetylglucosamine)-L-alanyl-gamma-D-glutamyl-L-lysyl-D-alanyl-D-alanine => Undecaprenyl-diphospho-N-acetylmuramoyl-(N-acetylglucosamine)-L-alanyl-D-isoglutaminyl-L-lysyl-D-alanyl-D-alanine. ATP + Undecaprenyl-diphospho-N-acetylmuramoyl-(N-acetylglucosamine)-L-alanyl-gamma-D-glutamyl-L-lysyl-D-alanyl-D-alanine + Ammonia <=> ADP + Orthophosphate + Undecaprenyl-diphospho-N-acetylmuramoyl-(N-acetylglucosamine)-L-alanyl-D-isoglutaminyl-L-lysyl-D-alanyl-D-alanine (R05030, EC 6.3.5.13). Catalysed by lipid II isoglutaminyl synthase (glutamine-hydrolysing): SPAP_1611; lipid II isoglutaminyl synthase (glutamine-hydrolysing): SPAP_1610.
- Undecaprenyl-diphospho-N-acetylmuramoyl-(N-acetylglucosamine)-L-alanyl-gamma-D-glutamyl-L-lysyl-D-alanyl-D-alanine => Undecaprenyl-diphospho-N-acetylmuramoyl-(N-acetylglucosamine)-L-alanyl-gamma-D-glutamyl-L-lysyl-(L-alanyl)-D-alanyl-D-alanine. L-Alanyl-tRNA + Undecaprenyl-diphospho-N-acetylmuramoyl-(N-acetylglucosamine)-L-alanyl-gamma-D-glutamyl-L-lysyl-D-alanyl-D-alanine <=> tRNA(Ala) + Undecaprenyl-diphospho-N-acetylmuramoyl-(N-acetylglucosamine)-L-alanyl-gamma-D-glutamyl-L-lysyl-(L-alanyl)-D-alanyl-D-alanine (R08779, EC 2.3.2.10). Catalysed by serine/alanine adding enzyme: SPAP_0601.
- Undecaprenyl-diphospho-N-acetylmuramoyl-(N-acetylglucosamine)-L-alanyl-gamma-D-glutamyl-L-lysyl-(L-alanyl)-D-alanyl-D-alanine => Undecaprenyl-diphospho-N-acetylmuramoyl-(N-acetylglucosamine)-L-alanyl-gamma-D-glutamyl-L-lysyl-(L-alanyl-L-alanyl)-D-alanyl-D-alanine. L-Alanyl-tRNA + Undecaprenyl-diphospho-N-acetylmuramoyl-(N-acetylglucosamine)-L-alanyl-gamma-D-glutamyl-L-lysyl-(L-alanyl)-D-alanyl-D-alanine <=> tRNA(Ala) + Undecaprenyl-diphospho-N-acetylmuramoyl-(N-acetylglucosamine)-L-alanyl-gamma-D-glutamyl-L-lysyl-(L-alanyl-L-alanyl)-D-alanyl-D-alanine (R08780, EC 2.3.2.-). Catalysed by alanine adding enzyme: SPAP_0602.
- UDP-N-acetylmuramoyl-L-alanyl-gamma-D-glutamyl-meso-2,6-diaminopimelate + D-Alanyl-D-alanine => UDP-N-acetylmuramoyl-L-alanyl-D-glutamyl-6-carboxy-L-lysyl-D-alanyl-D-alanine. ATP + UDP-N-acetylmuramoyl-L-alanyl-gamma-D-glutamyl-meso-2,6-diaminopimelate + D-Alanyl-D-alanine <=> ADP + Orthophosphate + UDP-N-acetylmuramoyl-L-alanyl-D-glutamyl-6-carboxy-L-lysyl-D-alanyl-D-alanine (R04617, EC 6.3.2.10). Catalysed by UDP-N-acetylmuramoyl-tripeptide--D-alanyl-D-alanine ligase: SPAP_1675.
- UDP-N-acetylmuramoyl-L-alanyl-D-glutamyl-6-carboxy-L-lysyl-D-alanyl-D-alanine + di-trans,poly-cis-Undecaprenyl phosphate => Undecaprenyl-diphospho-N-acetylmuramoyl-L-alanyl-D-glutamyl-meso-2,6-diaminopimeloyl-D-alanyl-D-alanine. UDP-N-acetylmuramoyl-L-alanyl-D-glutamyl-6-carboxy-L-lysyl-D-alanyl-D-alanine + di-trans,poly-cis-Undecaprenyl phosphate <=> UMP + Undecaprenyl-diphospho-N-acetylmuramoyl-L-alanyl-D-glutamyl-meso-2,6-diaminopimeloyl-D-alanyl-D-alanine (R05630, EC 2.7.8.13). Catalysed by phospho-N-acetylmuramoyl-pentapeptide-transferase: SPAP_0368.
- Undecaprenyl-diphospho-N-acetylmuramoyl-L-alanyl-D-glutamyl-meso-2,6-diaminopimeloyl-D-alanyl-D-alanine => Undecaprenyl-diphospho-N-acetylmuramoyl-(N-acetylglucosamine)-L-alanyl-D-glutamyl-meso-2,6-diaminopimeloyl-D-alanyl-D-alanine. Undecaprenyl-diphospho-N-acetylmuramoyl-L-alanyl-D-glutamyl-meso-2,6-diaminopimeloyl-D-alanyl-D-alanine + UDP-N-acetyl-alpha-D-glucosamine <=> Undecaprenyl-diphospho-N-acetylmuramoyl-(N-acetylglucosamine)-L-alanyl-D-glutamyl-meso-2,6-diaminopimeloyl-D-alanyl-D-alanine + UDP (R05032, EC 2.4.1.227). Catalysed by UDP-N-acetylglucosamine--N-acetylmuramyl-(pentapeptide) pyrophosphoryl-undecaprenol N-acetylglucosamine transferase: SPAP_0676.
- UDP-N-acetyl-3-(1-carboxyvinyl)-D-glucosamine => UDP-N-acetylmuramate. UDP-N-acetylmuramate + NADP+ <=> UDP-N-acetyl-3-(1-carboxyvinyl)-D-glucosamine + NADPH + H+ (R03192, EC 1.3.1.98). Catalysed by UDP-N-acetylmuramate dehydrogenase: SPAP_1421.
- D-Alanine <=> D-Alanyl-D-alanine. ATP + 2 D-Alanine <=> ADP + Orthophosphate + D-Alanyl-D-alanine (R01150, EC 6.3.2.4). Catalysed by D-alanine-D-alanine ligase: SPAP_1676.
- di-trans,poly-cis-Undecaprenol => di-trans,poly-cis-Undecaprenyl phosphate. ATP + di-trans,poly-cis-Undecaprenol <=> ADP + di-trans,poly-cis-Undecaprenyl phosphate (R05626, EC 2.7.1.66). Catalysed by undecaprenol kinase: SPAP_1000.
- trans,trans-Farnesyl diphosphate => di-trans,poly-cis-Undecaprenyl diphosphate. trans,trans-Farnesyl diphosphate + 8 Isopentenyl diphosphate <=> di-trans,poly-cis-Undecaprenyl diphosphate + 8 Diphosphate (R06447, EC 2.5.1.31). Catalysed by undecaprenyl diphosphate synthase: SPAP_0310.
- di-trans,poly-cis-Undecaprenyl diphosphate => di-trans,poly-cis-Undecaprenyl phosphate. di-trans,poly-cis-Undecaprenyl diphosphate + H2O <=> di-trans,poly-cis-Undecaprenyl phosphate + Orthophosphate (R05627, EC 3.6.1.27). Catalysed by undecaprenyl-diphosphatase: SPAP_0471.

Other genes on the map:
- SPAP_0393: Membrane carboxypeptidase (penicillin-binding protein) [K05366; EC 2.4.99.28, 3.4.16.4]
- SPAP_2038: Membrane carboxypeptidase (penicillin-binding protein) [K12555; EC 2.4.99.28, 3.4.16.4]
- SPAP_1128: Bacterial cell division membrane protein [K03588; EC 2.4.99.28]
- SPAP_0779: Bacterial cell division membrane protein [K05837; EC 2.4.99.28]
- SPAP_0843: D-alanyl-D-alanine carboxypeptidase [K07258; EC 3.4.16.4]
- SPAP_0615: D-alanyl-D-alanine carboxypeptidase [K07260; EC 3.4.17.14]
- SPAP_2144: Membrane carboxypeptidase (penicillin-binding protein) [K03693]
- SPAP_1678: Cell division protein FtsI/penicillin-binding protein 2 [K00687]
- SPAP_0367: Cell division protein FtsI/penicillin-binding protein 2 [K12556]

Compounds on the reference map, across all species:
UDP-N-acetyl-alpha-D-glucosamine; D-Alanine; trans,trans-Farnesyl diphosphate; UDP-N-acetylmuramoyl-L-alanyl-D-glutamate; D-Alanyl-D-alanine; UDP-N-acetylmuramate; UDP-N-acetylmuramoyl-L-alanine; di-trans,poly-cis-Undecaprenyl diphosphate; UDP-N-acetyl-3-(1-carboxyvinyl)-D-glucosamine; UDPMurNAc(oyl-L-Ala-D-gamma-Glu-L-Lys-D-Ala-D-Ala); MurAc(oyl-L-Ala-D-gamma-Glu-L-Lys-D-Ala-D-Ala)-diphospho-undecaprenol; UDP-N-acetylmuramoyl-L-alanyl-gamma-D-glutamyl-meso-2,6-diaminopimelate; UDP-N-acetylmuramoyl-L-alanyl-D-glutamyl-6-carboxy-L-lysyl-D-alanyl-D-alanine; UDP-N-acetylmuramoyl-L-alanyl-gamma-D-glutamyl-L-lysine; Undecaprenyl-diphospho-N-acetylmuramoyl-(N-acetylglucosamine)-L-alanyl-gamma-D-glutamyl-L-lysyl-D-alanyl-D-alanine; Undecaprenyl-diphospho-N-acetylmuramoyl-(N-acetylglucosamine)-L-alanyl-D-isoglutaminyl-L-lysyl-D-alanyl-D-alanine; Undecaprenyl-diphospho-N-acetylmuramoyl-(N-acetylglucosamine)-L-alanyl-D-isoglutaminyl-L-lysyl-(glycyl)5-D-alanyl-D-alanine; Crosslinked peptidoglycan; Undecaprenyl-diphospho-N-acetylmuramoyl-L-alanyl-D-glutamyl-meso-2,6-diaminopimeloyl-D-alanyl-D-alanine; Undecaprenyl-diphospho-N-acetylmuramoyl-(N-acetylglucosamine)-L-alanyl-D-glutamyl-meso-2,6-diaminopimeloyl-D-alanyl-D-alanine; Undecaprenyl-diphospho-N-acetylmuramoyl-(N-acetylglucosamine)-L-alanyl-D-isoglutaminyl-L-lysyl-(glycyl)-D-alanyl-D-alanine; Undecaprenyl-diphospho-N-acetylmuramoyl-(N-acetylglucosamine)-L-alanyl-D-isoglutaminyl-L-lysyl-(glycyl)3-D-alanyl-D-alanine; Undecaprenyl-diphospho-N-acetylmuramoyl-(N-acetylglucosamine)-L-alanyl-gamma-D-glutamyl-L-lysyl-(L-alanyl-L-alanyl)-D-alanyl-D-alanine; Undecaprenyl-diphospho-N-acetylmuramoyl-(N-acetylglucosamine)-L-alanyl-gamma-D-glutamyl-L-lysyl-(L-alanyl)-D-alanyl-D-alanine; di-trans,poly-cis-Undecaprenyl phosphate; di-trans,poly-cis-Undecaprenol; UDP-N-acetyl-alpha-D-muramoyl-L-alanyl-L-glutamate

This pathway is Peptidoglycan biosynthesis - Streptococcus pneumoniae AP200 (serotype 11A).
KEGG pathway snp00550
Class: Metabolism > Glycan biosynthesis and metabolism

Peptidoglycan is a macromolecule made of long aminosugar strands cross-linked by short peptides. It forms the cell wall in bacteria surrounding the cytoplasmic membrane. The glycan strands are typically comprised of repeating N-acetylglucosamine (GlcNAc) and N-acetylmuramic acid (MurNAc) disaccharides. Each MurNAc is linked to a peptide of three to five amino acid residues. Disaccharide subunits are first assembled on the cytoplasmic side of the bacterial membrane on a polyisoprenoid anchor (lipid I and II). Polymerization of disaccharide subunits by transglycosylases and cross-linking of glycan strands by transpeptidases occur on the other side of the membrane. Bacterial cell wall biosynthesis inhibitors form a major class of antibiotics.

Related pathways:
- D-Amino acid metabolism; Amino sugar and nucleotide sugar metabolism; Terpenoid backbone biosynthesis
